AGORA2 Enterococcus faecium E1972: Exchange/demand reaction
Organism: Enterococcus faecium E1972
162 reactions and 117 genes.

- ATP + Water -> ADP + proton + hydrogenphosphate in the cytosol. Demand for ATP, Cytosolic, no gene assigned.
- -> DNA replication in the cytosol. DNA replication, encoded by OK9_RS18200 and OK9_RS18940 and OK9_RS12595 and OK9_RS12875 and unknown gene and OK9_RS12835 and unknown gene and OK9_RS17715 and (OK9_RS19780 or OK9_RS13400 or OK9_RS10015) and OK9_RS18215 and (OK9_RS20025 or OK9_RS18190 or OK9_RS20415) and OK9_RS12770 and (OK9_RS09210 or OK9_RS08825 or OK9_RS10670) and OK9_RS12840 and OK9_RS12140 and OK9_RS12600 and OK9_RS10405 and OK9_RS18220 and OK9_RS12645 and OK9_RS14355 and OK9_RS14330 and OK9_RS18205 and OK9_RS10400.
- -> Protein biosynthesis in the cytosol. Protein biosynthesis, encoded by OK9_RS11965 and OK9_RS08545 and OK9_RS14925 and OK9_RS10410 and OK9_RS15580 and OK9_RS17890 and OK9_RS17825 and OK9_RS11970 and OK9_RS17875 and OK9_RS18195 and OK9_RS17970 and OK9_RS19060 and OK9_RS17910 and OK9_RS18950 and OK9_RS18185 and OK9_RS17865 and OK9_RS18530 and (OK9_RS15630 or OK9_RS09825) and OK9_RS10415 and OK9_RS17895 and OK9_RS11695 and OK9_RS17125 and OK9_RS17590 and OK9_RS13440 and OK9_RS10420 and OK9_RS18780 and OK9_RS09955 and OK9_RS13375 and OK9_RS17915 and OK9_RS14430 and OK9_RS19085 and OK9_RS17900 and OK9_RS15770 and OK9_RS14195 and OK9_RS11960 and OK9_RS17830 and OK9_RS17850 and OK9_RS17935 and OK9_RS08750 and OK9_RS18295 and OK9_RS17870 and (OK9_RS17880 or OK9_RS17320) and OK9_RS17905 and OK9_RS17780 and OK9_RS17810 and OK9_RS18225 and OK9_RS17930 and OK9_RS17940 and OK9_RS18770 and OK9_RS16255 and OK9_RS17120 and OK9_RS18535 and OK9_RS17820 and OK9_RS15590 and OK9_RS17860 and OK9_RS17965 and OK9_RS08390 and OK9_RS08725 and OK9_RS17430 and OK9_RS17855 and OK9_RS08440 and OK9_RS17945 and OK9_RS14015 and OK9_RS15585 and OK9_RS18175 and OK9_RS08435 and OK9_RS17925 and OK9_RS14540 and OK9_RS19200 and unknown gene and OK9_RS12135 and OK9_RS14205 and OK9_RS17885 and OK9_RS15775 and OK9_RS09975 and OK9_RS17950 and OK9_RS17920.
- -> RNA transcription in the cytosol. RNA transcription, encoded by OK9_RS17720 and OK9_RS15390 and (OK9_RS20600 or OK9_RS18490) and OK9_RS12870 and OK9_RS17815 and OK9_RS12740 and OK9_RS18495 and OK9_RS18230 and OK9_RS08745 and OK9_RS15385 and unknown genes and OK9_RS10025.
Boundary reactions, cytosol, leaves the system: 2-(Hydroxymethyl)phenol; 4-Hydroxy-benzyl alcohol; 5-deoxyribose; Hydroquinone; Sodium; teichuronic acid (GlcA + GalNac, 45 repeating unit).
Boundary reactions, cytosol, both ways: 4,5-dihydroxy-2,3-pentanedione; Produced biomass; Peptidoglycan polymer (n-1 subunits).
Boundary reactions, extracellular space, both ways: 1,2-Diacyl-sn-glycerol (dioctadecanoyl, n-C18:0); 1,5-Diaminopentane; 2-Oxobutanoate; L-dopa; 4-Aminobutanoate; 4-Amino-5-hydroxymethyl-2-methylpyrimidine; 7-Aminoclonazepam; chenodeoxycholate; Acetate; Acetaldehyde; N-acetyl-D-glucosamine; (R)-Acetoin; Adenosine; D-alanine; L-alanine; L-alanyl-L-aspartate; L-alanyl-L-glutamine; L-alanyl-L-glutamate; L-alanylglycine; L-alanyl-L-histidine; L-alanyl-L-leucine; L-alanyl-L-threonine; 7-Amino Nitrozepam; L-arabinose; Arbutin; L-arginine; Arsenobetaine; Biotin; calcium(2+); Cadmium; cellobiose; L-cysteinylglycine; Chloramphenicol; Choline; Cholate; Choline sulfate; Chloride; Carbon dioxide; Co2+; L-Carnitine; crotonobetaine; Cu2+; Clonazepam; Gemcitabine; 2,2-Difluorodeoxyuridine; glycochenodeoxycholate; 1,4-Dihydroxy-2-naphthoate; Dopamine; 2-deoxy-D-ribose; Ethanol; Fe2+; Fe3+; Ferrichrome; Folate; Formate; D-Fructose; D-Galactose; galactitol; D-Glucosamine; gamma-butyrobetaine; glycocholate; D-glucose; L-glutamine; L-glutamate; Glycine; Glycyl-L-asparagine; Glycyl-L-aspartate; glycine betaine; Glycerol; Gly-Cys; Glycyl-L-glutamine; Glycyl-L-glutamate; Glycylleucine; Glycyl-L-methionine; Glycylphenylalanine; Glycylproline; Glycyl-L-tyrosine; proton; Water; Hg2+; L-histidine; Hypoxanthine; L-isoleucine; potassium; Kestose (2 fru, 1 glc inulin-type fructo-oligosaccharide); Kestopentaose (4 fru, 1 glc inulin-type fructo-oligosaccharide); Kestotetraose (3 fru, 1 glc inulin-type fructo-oligosaccharide); D-lactate; L-lactate; Lactulose; Lactose; L-leucine; L-lysine; Maltose; Maltohexaose; maltotriose; D-Mannose; mannotriose (beta-1,4); D-Methionine; L-methionine; L-methionyl-L-alanine; L-methionine-R-sulfoxide; L-Methionine Sulfoxide; magnesium; Mn2+; D-Mannitol; Menaquinone 7; Menaquinone 8; Sodium; Nicotinate; Nitrosochloramphenicol; Ammonium; Nitrite; Nitrazepam, Benzalin, Neozepam; O2; Ornithine; Lead; Protoheme; hydrogenphosphate; (R)-Pantothenate; L-proline; Putrescine; Ubiquinone-8; D-ribose; Riboflavin; Salicin; D-glucitol; D-serine; L-serine; Siroheme; sulfate; Spermidine; Stachyose; Succinate; Sucrose; Taurine; taurocholate; taurochenodeoxycholate; Thiamin; L-threonine; Trehalose; L-tryptophan; Tyramine; L-tyrosine; uracil; L-valine; Xanthine; aldehydo-D-xylose; Zinc.